AGORA2 Streptococcus mitis SK579: Nucleotide salvage pathway
Organism: Streptococcus mitis SK579
4 reactions and 7 genes.

1. Adenine Phosphoribosyltransferase (ADPT), EC 2.4.2.7, 2.4.2.8
   Adenine + 5-Phospho-alpha-D-ribose 1-diphosphate -> AMP + Diphosphate  (cytosol)
   Genes: KK076_RS07090 or HMPREF1110_RS06075

2. Guanine Phosphoribosyltransferase (GUAPRT), EC 2.4.2.22, 2.4.2.7, 2.4.2.8
   Guanine + 5-Phospho-alpha-D-ribose 1-diphosphate -> GMP + Diphosphate  (cytosol)
   Genes: HMPREF1110_RS10190

3. Hypoxanthine Phosphoribosyltransferase (Hypoxanthine) (HXPRT), EC 2.4.2.8
   Hypoxanthine + 5-Phospho-alpha-D-ribose 1-diphosphate -> IMP + Diphosphate  (cytosol)
   Genes: HMPREF1110_RS10190

4. uracil phosphoribosyltransferase (UPPRT), EC 2.4.2.9
   5-Phospho-alpha-D-ribose 1-diphosphate + uracil -> Diphosphate + UMP  (cytosol)
   Genes: HMPREF1110_RS12220 and (HMPREF1110_RS12220 or WP_004249564.1 or HMPREF1110_RS05345 or WP_001167196.1)

Genes: KK076_RS07090, HMPREF1110_RS06075, HMPREF1110_RS10190, HMPREF1110_RS12220, WP_004249564.1, HMPREF1110_RS05345, WP_001167196.1